Cardiolipin Biosynthesis CL(a-13:0/i-24:0/i-14:0/i-18:0) (SMP0048955, PW049863)

Organism: Homo sapiens
Category: Disease

Summary
Cardiolipin (CL) is an important component of the inner mitochondrial membrane where it constitutes about 20% of the total lipid composition. It is essential for the optimal function of numerous enzymes that are involved in mitochondrial energy metabolism. (Wikipedia) Cardiolipin biosynthesis occurs mainly in the mitochondria, but there also exists an alternative synthesis route for CDP-diacylglycerol that takes place in the endoplasmic reticulum. This second route may supplement this pathway. All membrane-localized enzymes are coloured dark green in the image. First, dihydroxyacetone phosphate (or glycerone phosphate) from glycolysis is used by the cytosolic enzyme glycerol-3-phosphate dehydrogenase [NAD(+)] to synthesize sn-glycerol 3-phosphate. Second, the mitochondrial outer membrane enzyme glycerol-3-phosphate acyltransferase esterifies an acyl-group to the sn-1 position of sn-glycerol 3-phosphate to form 1-acyl-sn-glycerol 3-phosphate (lysophosphatidic acid or LPA). Third, the enzyme 1-acyl-sn-glycerol-3-phosphate acyltransferase converts LPA into phosphatidic acid (PA or 1,2-diacyl-sn-glycerol 3-phosphate) by esterifying an acyl-group to the sn-2 position of the glycerol backbone. PA is then transferred to the inner mitochondrial membrane to continue cardiolipin synthesis. Fourth, magnesium-dependent phosphatidate cytidylyltransferase catalyzes the conversion of PA into CDP-diacylglycerol. Fifth, CDP-diacylglycerol--glycerol-3-phosphate 3-phosphatidyltransferase synthesizes phosphatidylglycerophosphate (PGP). Sixth, phosphatidylglycerophosphatase and protein-tyrosine phosphatase dephosphorylates PGP to form phosphatidylglycerol (PG). Last, cardiolipin synthase catalyzes the synthesis of cardiolipin by transferring a phosphatidyl group from a second CDP-diacylglycerol to PG. It requires a divalent metal cation cofactor. Newly synthesized cardiolipins undergo remodeling, a process carried out by the enzyme tafazzin. A mutated tafazzin gene disrupts this post-synthetic remodeling and causes Barth syndrome (BTHS), an X-linked human disease (PMID: 16973164). BTHS patients seem to lack acyl specificity and consequently, many potential cardiolipin species can exist (PMID: 16226238).

Proteins
Phosphatidate cytidylyltransferase 2 (CDS2, O95674); Cardiolipin synthase (CRLS1, Q9UJA2); CDP-diacylglycerol--glycerol-3-phosphate 3-phosphatidyltransferase, mitochondrial (PGS1, Q32NB8); Glycerol-3-phosphate acyltransferase 1, mitochondrial (GPAM, Q9HCL2); Glycerol-3-phosphate dehydrogenase [NAD(+)], cytoplasmic (GPD1, P21695); Phosphatidylglycerophosphatase and protein-tyrosine phosphatase 1 (PTPMT1, Q8WUK0); 1-acyl-sn-glycerol-3-phosphate acyltransferase epsilon (AGPAT5, Q9NUQ2)

Metabolites
Anteisotridecanoyl-CoA; CDP-DG(a-13:0/i-24:0); CDP-DG(i-14:0/i-18:0); CL(a-13:0/i-24:0/i-14:0/i-18:0); Coenzyme A; Cytidine monophosphate; Cytidine triphosphate; Dihydroxyacetone phosphate; Glycerol 3-phosphate; Hydrogen Ion; Isotetracosanoyl-CoA; LPA(a-13:0/0:0); NAD; NADH; PA(a-13:0/i-24:0); PG(a-13:0/i-24:0); PGP(a-13:0/i-24:0); Phosphate; Pyrophosphate; Water

Reactions and transport
1. NADH + Dihydroxyacetone phosphate + Hydrogen Ion => NAD + Glycerol 3-phosphate; catalyst: Glycerol-3-phosphate dehydrogenase [NAD(+)], cytoplasmic (GPD1)
2. Anteisotridecanoyl-CoA + Glycerol 3-phosphate => Coenzyme A + LPA(a-13:0/0:0); catalyst: Glycerol-3-phosphate acyltransferase 1, mitochondrial (GPAM)
3. Isotetracosanoyl-CoA + LPA(a-13:0/0:0) => Coenzyme A + PA(a-13:0/i-24:0); catalyst: 1-acyl-sn-glycerol-3-phosphate acyltransferase epsilon (AGPAT5)
4. PA(a-13:0/i-24:0) + Cytidine triphosphate => CDP-DG(a-13:0/i-24:0) + Pyrophosphate; catalyst: Phosphatidate cytidylyltransferase 2 (CDS2); EC 2.7.7.41
5. CDP-DG(a-13:0/i-24:0) + Glycerol 3-phosphate => Cytidine monophosphate + PGP(a-13:0/i-24:0); catalyst: CDP-diacylglycerol--glycerol-3-phosphate 3-phosphatidyltransferase, mitochondrial (PGS1); EC 2.7.8.5
6. Water + PGP(a-13:0/i-24:0) => PG(a-13:0/i-24:0) + Phosphate; catalyst: Phosphatidylglycerophosphatase and protein-tyrosine phosphatase 1 (PTPMT1)
7. CDP-DG(i-14:0/i-18:0) + PG(a-13:0/i-24:0) => Cytidine monophosphate + CL(a-13:0/i-24:0/i-14:0/i-18:0); catalyst: Cardiolipin synthase (CRLS1)

Linked pathways
Glycolysis via Dihydroxyacetone phosphate

References
PMID 16678169, PMID 21173190, PMID 22409430, PMID 18238778, PMID 16460752, PMID 24549054, PMID 7772607, PMID 14702039, PMID 17974005